One subsystem of tarmodelspmobe (hongzhonglu/AlphaGEM), a genome-scale metabolic model of an organism or community that the file does not name: 3 reactions and 6 genes.

reaction | equation | compartment | EC | gene rule | PMID
hydrogen sulfide transport | hydrogen sulfide [cytosol] → hydrogen sulfide [extracellular space] | several | - | O74923 or O94491 or O43000 or O94607 or O74395 or Q9US44 | -
alkanesulfonate transport | alkanesulfonate [extracellular space] → alkanesulfonate [cytosol] | several | - | O74923 or O94491 or O43000 or O94607 or O74395 or Q9US44 | -
taurocholate transport | taurocholate [extracellular space] → taurocholate [cytosol] | several | - | O74923 or O94491 or O43000 or O94607 or O74395 or Q9US44 | -

Subsystem: Transport[c, e]